One subsystem of AGORA 1.03 Paracoccus yeei ATCC BAA-599, a genome-scale metabolic model of Paracoccus yeei ATCC BAA-599: 14 reactions and 15 genes.

1. 3,4-Dihydroxy-2-butanone-4-phosphate synthase, EC 4.1.99.12
   D-ribulose 5-phosphate(2-) -> 3,4-dihydroxy-2-butanone 4-phosphate + Formate + proton  (cytosol)
   Genes: (g.242186.CDS.756 or g.242186.CDS.1725) and (g.242186.CDS.756 or g.242186.CDS.1725)

2. riboflavin synthase, EC 2.5.1.78, 2.5.1.9
   4-(1-D-Ribitylamino)-5-aminouracil + 3,4-dihydroxy-2-butanone 4-phosphate -> 6,7-Dimethyl-8-(1-D-ribityl)lumazine + 2 Water + hydrogenphosphate  (cytosol)
   Genes: g.242186.CDS.1553

3. riboflavin synthase, EC 2.5.1.9
   2 6,7-Dimethyl-8-(1-D-ribityl)lumazine -> 4-(1-D-Ribitylamino)-5-aminouracil + Riboflavin  (cytosol)
   Genes: g.242186.CDS.1397

4. flavin reductase (NAD), EC 1.5.1.36, 1.5.1.41
   proton + Nicotinamide adenine dinucleotide - reduced + Riboflavin -> Nicotinamide adenine dinucleotide + Reduced riboflavin  (cytosol)
   Genes: g.242186.CDS.2525 or g.242186.CDS.3581

5. Riboflavin Kinase, EC 2.7.1.26
   ATP + Riboflavin -> ADP + FMN + proton  (cytosol)
   Genes: (g.242186.CDS.1266 or g.242186.CDS.4048) and (g.242186.CDS.4048 or g.242186.CDS.1266)

6. FMN Adenylyltransferase, EC 2.7.7.2
   ATP + FMN + proton -> Flavin adenine dinucleotide oxidized + Diphosphate  (cytosol)
   Genes: (g.242186.CDS.1266 or g.242186.CDS.4048) and (g.242186.CDS.4048 or g.242186.CDS.1266)

7. FMN reductase, EC 1.5.1.-, 1.5.1.36, 1.5.1.39
   FMN + proton + Nicotinamide adenine dinucleotide - reduced -> Reduced FMN + Nicotinamide adenine dinucleotide  (cytosol)
   Genes: g.242186.CDS.1131

8. Ferroxidase, EC 1.16.3.1
   4 Fe2+ + 4 proton + O2 -> 4 Fe3+ + 2 Water  (cytosol)
   Genes: g.242186.CDS.1719

9. GTP cyclohydrolase II
   GTP + 3 Water -> 2,5-Diamino-6-hydroxy-4-(5-phosphoribosylamino)-pyrimidine + Formate + 2 proton + Diphosphate  (cytosol)
   Genes: g.242186.CDS.756 or g.242186.CDS.1725

10. diaminohydroxyphosphoribosylaminopyrimidine deaminase
   2,5-Diamino-6-hydroxy-4-(5-phosphoribosylamino)-pyrimidine + Water + proton -> 5-Amino-6-(5-phosphoribosylamino)uracil + Ammonium  (cytosol)
   Genes: (g.242186.CDS.1088 and g.242186.CDS.1088) or (g.242186.CDS.2150 or g.242186.CDS.2863)

11. 5-amino-6-(5-phosphoribosylamino)uracil reductase, EC 1.1.1.193
   5-Amino-6-(5-phosphoribosylamino)uracil + proton + Nicotinamide adenine dinucleotide phosphate - reduced -> 5-Amino-6-(5-phosphoribitylamino)uracil + Nicotinamide adenine dinucleotide phosphate  (cytosol)
   Genes: g.242186.CDS.1088 or g.242186.CDS.1088

12. pyrimidine phosphatase, EC 3.1.3.-, 3.1.3.104
   5-Amino-6-(5-phosphoribitylamino)uracil + Water -> 4-(1-D-Ribitylamino)-5-aminouracil + hydrogenphosphate  (cytosol)
   Genes: unknown gene

13. GTP diphosphokinase, EC 2.7.6.5
   ATP + GTP -> AMP + Guanosine 3-diphosphate 5-triphosphate + proton  (cytosol)
   Genes: g.242186.CDS.109

14. 5-Nucleotidase (dTMP), EC 3.1.3.35, 3.1.3.5, 3.1.3.89
   Water + NMN -> hydrogenphosphate + N-Ribosylnicotinamide  (cytosol)
   Genes: g.242186.CDS.440

Genes: g.242186.CDS.1088, g.242186.CDS.756, g.242186.CDS.1725, g.242186.CDS.2150, g.242186.CDS.2863, g.242186.CDS.1719, g.242186.CDS.2525, g.242186.CDS.3581, g.242186.CDS.1266, g.242186.CDS.4048, g.242186.CDS.1131, g.242186.CDS.109, g.242186.CDS.440, g.242186.CDS.1553, g.242186.CDS.1397

Subsystem: Vitamin B2 metabolism